Reactions with no subsystem in an organism or community that the file does not name (part 1 of 6)
Subsystem of Pseudomonas (asaldivar93/cobra), a genome-scale metabolic model of an organism or community that the file does not name. It holds 1228 reactions and 2806 genes.

reaction | equation | compartment | EC | gene rule | PMID
_5_FORMYL_THF_CYCLO_LIGASE_RXN | ATP + 5-Formyltetrahydrofolate → 5,10-Methenyltetrahydrofolate + ADP + Phosphate | cytosol | - | YER183C or AT5G13050 or G-7102 or EG11158 | -
_METHYLENETHFDEHYDROG_NADP_RXN | 5,10-Methylenetetrahydrofolate + NADP+ ⇌ 5,10-Methenyltetrahydrofolate + NADPH | cytosol | - | G-12417 or G-161 or G-3001 or G-3106 or G-6721 or HS02138 or G-55159 or EG10328 | -
_METHENYLTHFCYCLOHYDRO_RXN | 5,10-Methenyltetrahydrofolate + H2O ⇌ 10-Formyltetrahydrofolate + H+ | cytosol | - | G-12417 or G-161 or G-3003 or G-3106 or G-6721 or HS02138 or G-55159 or HS00858 or EG10328 | -
_GART_RXN | N1-(5-Phospho-D-ribosyl)glycinamide + 10-Formyltetrahydrofolate ⇌ N2-Formyl-N1-(5-phospho-D-ribosyl)glycinamide + H+ + 5,6,7,8-Tetrahydrofolate | cytosol | - | YDR408C or HS08358 or EG10799 | -
_FGAMSYN_RXN | ATP + N2-Formyl-N1-(5-phospho-D-ribosyl)glycinamide + L-Glutamine + H2O ⇌ H+ + L-Glutamate + ADP + Phosphate + Phosphoribosylformylglycineamidine | cytosol | - | YGR061C or HS11329 or EG10797 | -
_AIRS_RXN | ATP + Phosphoribosylformylglycineamidine ⇌ H+ + ADP + Phosphate + 5-Aminoimidazole ribonucleotide | cytosol | - | YGL234W or HS08358 or EG10798 | -
_RXN0_742 | 5-Aminoimidazole ribonucleotide + ATP + Bicarbonate → 2 H+ + 5-phosphoribosyl-5-carboxyaminoimidazole + ADP + Phosphate | cytosol | - | EG10796 | -
_RXN0_743 | 5-phosphoribosyl-5-carboxyaminoimidazole → 5-amino-1-(5-phospho-D-ribosyl)imidazole-4-carboxylate | cytosol | - | EG10793 | -
_SAICARSYN_RXN | ATP + 5-amino-1-(5-phospho-D-ribosyl)imidazole-4-carboxylate + 1-deoxy-1-(N6-lysino)-D-fructose → H+ + ADP + Phosphate + (S)-2-[5-Amino-1-(5-phospho-D-ribosyl)imidazole-4-carboxamido]succinate | cytosol | - | YAR015W or HS05155 or EG10791 | -
_AICARSYN_RXN | (S)-2-[5-Amino-1-(5-phospho-D-ribosyl)imidazole-4-carboxamido]succinate ⇌ Fumarate + 5-Amino-1-(5-Phospho-D-ribosyl)imidazole-4-carboxamide | cytosol | - | YLR359W or HS02059 or G-34506 or EG11314 | -
_AICARTRANSFORM_RXN | 5-Amino-1-(5-Phospho-D-ribosyl)imidazole-4-carboxamide + 10-Formyltetrahydrofolate ⇌ 5-Formamido-1-(5-phospho-D-ribosyl)imidazole-4-carboxamide + 5,6,7,8-Tetrahydrofolate | cytosol | - | YMR120C or YLR028C or HS06490 or EG10795 | -
_IMPCYCLOHYDROLASE_RXN | 5-Formamido-1-(5-phospho-D-ribosyl)imidazole-4-carboxamide → IMP + H2O | cytosol | - | G-11183 or YMR120C or YLR028C or HS06490 or EG10795 | -
_IMP_DEHYDROG_RXN | IMP + H2O + NAD+ ⇌ (9-D-Ribosylxanthine)-5'-phosphate + NADH + H+ | cytosol | - | IMPDH or HS02896 or HS11242 or EG10421 | -
_XMPXAN_RXN | (9-D-Ribosylxanthine)-5'-phosphate + H2O → Xanthosine + Phosphate | cytosol | - | HS01216 or HS05981 | -
_XANTHOSINEPHOSPHORY_RXN | Xanthosine + Phosphate ⇌ Xanthine + Alpha-D-Ribose 1-phosphate | cytosol | - | HS02151 or G85 or EG12159 | -
_RXN0_5199 | Guanosine + Phosphate ⇌ Guanine + Alpha-D-Ribose 1-phosphate | cytosol | - | HS02151 or G-44360 or G85 or EG10222 or EG12159 | -
_GUANINE_DEAMINASE_RXN | H+ + H2O + Guanine → Ammonia + Xanthine | cytosol | - | HS04276 or G-17949 or G7502 | -
_RXN0_901 | Xanthine + NAD+ + H2O → Urate + NADH + H+ | cytosol | - | G-11600 or AT4G34890 or G-10707 or HS08270 or G7487 or G7486 or G7485 | -
_URATE_OXIDASE_RXN | Urate + O2 + H2O ⇌ 5-Hydroxyisourate + Hydrogen peroxide | cytosol | - | G-10284 | -
_35217_RXN | 5-Hydroxyisourate + H2O → 5-Hydroxy-2-oxo-4-ureido-2,5-dihydro-1H-imidazole-5-carboxylate + H+ | cytosol | - | G-10283 or AT5G58220 or G-17773 or G7058 | -
_RXN_6201 | H+ + 5-Hydroxy-2-oxo-4-ureido-2,5-dihydro-1H-imidazole-5-carboxylate → (S)(+)-Allantoin + CO2 | cytosol | - | AT5G58220 or G-12586 | -
_ALLANTOINASE_RXN | (S)(+)-Allantoin + H2O → H+ + Allantoate | cytosol | - | YIR027C or G-9069 or AT4G04955 or G6281 | -
_ALLANTOATE_DEIMINASE_RXN | 2 H+ + Allantoate + H2O → (2S)-(carbamoylamino)glycine + Ammonia + CO2 | cytosol | - | AT4G20070 or G6285 | -
_URUR_RXN | (2S)-(carbamoylamino)glycine + H2O → (-)-Ureidoglycolate + Ammonia | cytosol | - | AT4G17050 or G6284 | -
_UREIDOGLYCOLATE_HYDROLASE_RXN | 2 H+ + H2O + (-)-Ureidoglycolate → 2 Ammonia + CO2 + Glyoxylate | cytosol | - | AT5G43600 | -
_ISOCIT_CLEAV_RXN | (+)-threo-isocitric acid ⇌ Glyoxylate + Succinate | cytosol | - | AT3G21720 or G185E-4594 or EG10022 | -
_MALSYN_RXN | Acetyl-CoA + H2O + Glyoxylate → H+ + L-Malate + CoA | cytosol | - | G185E-6032 or AT5G03860 or YNL117W or YIR031C or G-16070 or HS04862 or EG20080 or EG10023 | -
_MALATE_DEH_RXN | Oxaloacetate + NADH + H+ ⇌ L-Malate + NAD+ | cytosol | - | G-3283 or G185E-5411 or G-9929 or HS07366 or AT5G09660 or AT1G53240 or AT2G22780 or G-15177 or G-15187 or AT3G47520 or HS00361 or G-17775 or EG10576 | -
_FUMHYDR_RXN | L-Malate ⇌ Fumarate + H2O | cytosol | - | HP1325 or G185E-5263 or HS01735 or AT5G50950 or G-17782 or EG10357 or EG10356 or EG11162 or G6903 or EG10358 | -
_MALEATE_ISOMERASE_RXN | Maleate ⇌ Fumarate | cytosol | - | G-80470 or G-11929 or G1G01-4207 or G-43957 or G-43970 | -
_ASPARTASE_RXN | Ammonia + Fumarate → 1-deoxy-1-(N6-lysino)-D-fructose | cytosol | - | EG10095 | -
_ARGSUCCINSYN_RXN | 1-deoxy-1-(N6-lysino)-D-fructose + L-Citrulline + ATP → H+ + N(omega)-(L-Arginino)succinate + Diphosphate + AMP | cytosol | - | G-294 or YOL058W or HS05425 | -
_ARGSUCCINLYA_RXN | N(omega)-(L-Arginino)succinate → L-Arginine + Fumarate | cytosol | - | G-295 or YHR018C or HS10034 or EG11223 | -
_ARGININE_N_SUCCINYLTRANSFERASE_RXN | L-Arginine + Succinyl-CoA → H+ + N2-Succinyl-L-arginine + CoA | cytosol | - | G-8984 or G-8983 or G6943 | -
_SUCCARGDIHYDRO_RXN | N2-Succinyl-L-arginine + 2 H+ + 2 H2O → 2 Ammonia + CO2 + N2-Succinyl-L-ornithine | cytosol | - | G6941 | -
_SUCCORNTRANSAM_RXN | N2-Succinyl-L-ornithine + 2-Oxoglutarate ⇌ L-Glutamate + N2-Succinyl-L-glutamate 5-semialdehyde | cytosol | - | G-8985 or G6944 | -
_SUCCGLUALDDEHYD_RXN | N2-Succinyl-L-glutamate 5-semialdehyde + NAD+ + H2O → N2-Succinyl-L-glutamate + NADH + 2 H+ | cytosol | - | G6942 | -
_SUCCGLUDESUCC_RXN | N2-Succinyl-L-glutamate + H2O → L-Glutamate + Succinate | cytosol | - | G6940 | -
_N_ACETYLTRANSFER_RXN | L-Glutamate + Acetyl-CoA → H+ + N-Acetyl-L-glutamate + CoA | cytosol | - | G-289 or YJL071W or G18NG-12357 or YMR062C or EG10063 | -
_ACETYLGLUTKIN_RXN | N-Acetyl-L-glutamate + ATP ⇌ N-Acetyl-L-glutamyl 5-phosphate + ADP | cytosol | - | G-290 or YER069W or EG10064 | -
_N_ACETYLGLUTPREDUCT_RXN | H+ + N-Acetyl-L-glutamyl 5-phosphate + NADPH ⇌ N-Acetyl-L-glutamate 5-semialdehyde + NADP+ + Phosphate | cytosol | - | G-291 or YER069W or EG10065 | -
_ACETYLORNTRANSAM_RXN | L-Glutamate + N-Acetyl-L-glutamate 5-semialdehyde ⇌ N2-Acetyl-L-ornithine + 2-Oxoglutarate | cytosol | - | G-292 or YOL140W or G-8985 or EG10361 or G6944 or EG10066 | -
_ISOCITDEH_RXN | (+)-threo-isocitric acid + NADP+ ⇌ 2-Oxoglutarate + CO2 + NADPH | cytosol | - | EG10489 or G-9207 or G-12551 or AT1G65930 or G-10013 or G185E-7615 or HP0027 or YLR174W or HS06502 or HS00021 | -
_HISTAMINOTRANS_RXN | 3-(Imidazol-4-yl)-2-oxopropyl phosphate + L-Glutamate ⇌ L-Histidinol phosphate + 2-Oxoglutarate | cytosol | - | G-212 or G-276 or EG10446 | -
_BRANCHED_CHAINAMINOTRANSFERILEU_RXN | L-Glutamate + (S)-3-Methyl-2-oxopentanoate ⇌ L-Isoleucine + 2-Oxoglutarate | cytosol | - | G-9096 or YHR208W or G-9241 or G-9245 or EG10497 | -
_BRANCHED_CHAINAMINOTRANSFERLEU_RXN | L-Leucine + 2-Oxoglutarate ⇌ L-Glutamate + 4-Methyl-2-oxopentanoate | cytosol | - | G-9096 or YHR208W or G-9241 or EG11040 or EG10497 | -
_2KETO_4METHYL_PENTANOATE_DEHYDROG_RXN | 4-Methyl-2-oxopentanoate + CoA + NAD+ ⇌ Isovaleryl-CoA + CO2 + NADH | cytosol | - | HS11696 or HS11695 or HS11697 or G-9089 or G-9088 or G-9091 or G-9092 or HS01727 | -
_RXN0_2301 | Isovaleryl-CoA + ETF-Oxidized + H+ ⇌ 3-Methylbut-2-enoyl-CoA + ETF-Reduced | cytosol | - | G-12368 or G-9098 or EG11811 | -
_METHYLCROTONYL_COA_CARBOXYLASE_RXN | 3-Methylbut-2-enoyl-CoA + Bicarbonate + ATP ⇌ 3-Methylglutaconyl-CoA + ADP + Phosphate + H+ | cytosol | - | HS01269 or HS05575 or G-12380 or G-12381 | -
_METHYLGLUTACONYL_COA_HYDRATASE_RXN | H2O + 3-Methylglutaconyl-CoA ⇌ (3S)-3-hydroxy-3-methylglutaryl-CoA | cytosol | - | HS07490 or G-12377 or G-43710 | -
_HYDROXYMETHYLGLUTARYL_COA_LYASE_RXN | (3S)-3-hydroxy-3-methylglutaryl-CoA → Acetoacetate + Acetyl-CoA | cytosol | - | G-9191 or HS04116 or G-12374 | -
_RXNI_2 | Succinyl-CoA + Acetoacetate → Succinate + Acetoacetyl-CoA | cytosol | - | HP0691 or HP0692 or HS01447 | -
_RXN_5901 | Acetoacetyl-CoA + NADPH + H+ → (3R)-3-Hydroxybutanoyl-CoA + NADP+ | cytosol | - | G-9969 or G-10357 or G-14621 | -
_3_HYDROXBUTYRYL_COA_DEHYDRATASE_RXN | (3R)-3-Hydroxybutanoyl-CoA ⇌ Crotonoyl-CoA + H2O | cytosol | - | G6708 | -
_BUTYRYL_COA_DEHYDROGENASE_RXN | Crotonoyl-CoA + ETF-Reduced → Butanoyl-CoA + ETF-Oxidized + H+ | cytosol | - | G-93 or G-9255 or G-10257 or HS04619 | - Closed in the default model.
_R11_RXN | Butanoyl-CoA + Acetate → 1-butanoate + Acetyl-CoA | cytosol | - | G-10261 | -
_CITSYN_RXN | Acetyl-CoA + H2O + Oxaloacetate → Citrate + CoA + H+ | cytosol | - | HP0026 or G185E-5050 or HS00768 or G-12149 or AT2G44350 or G-12552 or G-15977 or YPR001W or EG10402 | -
_ACONITATEDEHYDR_RXN | Citrate ⇌ Cis-Aconitate + H2O | cytosol | - | G185E-5659 or G-10385 or G-10384 or G-12154 or AT4G35830 or HS02077 or HS04597 or YLR304C or EG12316 or EG11325 | -
_ACONITATEHYDR_RXN | Cis-Aconitate + H2O ⇌ (+)-threo-isocitric acid | cytosol | - | G185E-5659 or AT4G35830 or HS04597 or HS02077 or YLR304C or EG12316 or EG11325 | -
_BM_Intracellular_Metabolites | 1e-06 D-Ribose 5-phosphate + 1e-06 1,6-di-O-phosphono-beta-D-fructofuranose + 3e-06 Beta-D-Fructose 6-phosphate + 3e-06 Glyceraldehyde 3-phosphate + 1.5e-07 6-Phospho-D-gluconate + 3e-09 2-Dehydro-3-deoxy-D-gluconate 6-phosphate + 6e-06 3-Phospho-D-glycerate + 5e-06 Phosphoenolpyruvate + 1.5e-05 Pyruvate + 1e-07 Acetyl-CoA + 2e-06 Succinate + 4e-06 L-Malate + 1e-06 Fumarate + 1e-06 Citrate + 1e-06 (R)-Glycerate + 2.9e-05 Diphosphate → Intracellular_Metabolites | cytosol | - | - | -
_BIOMASS | 0.727003 Amino_Acids + 0.727003 FAME + 0.727003 Phospholipids + 0.727003 Intracellular_Metabolites + 0.727003 Cofactors + 0.727003 Peptidoglycan + 0.727003 Cell_wall + 0.727003 RNA + 0.727003 DNA + 0.727003 Ectoine + 0.727003 Carbohydrates + 0.0063 ATP + 0.0063 H2O + 0.001 NADPH + 0.002 NADH → biomass + 0.0063 ADP + 0.0063 Phosphate + 0.00773869 H+ + 0.001 NADP+ + 0.002 NAD+ | cytosol | - | - | -
_ACETALD_DEHYDROG_RXN | Acetyl-CoA + NADH + H+ ⇌ Acetaldehyde + CoA + NAD+ | cytosol | - | G-80416 or G-101 or G-521 or G-8866 or G-9793 or GIO2-535 or STM2463 or EG10031 or M014 or G7285 | -
_ALCOHOL_DEHYDROG_RXN | Acetaldehyde + NADH + H+ ⇌ Ethanol + NAD+ | cytosol | - | HS08983 or G-8608 or G-9977 or G-11534 or G-11535 or G-11540 or G-101 or G-14976 or GIO2-535 or YOL086C or YMR303C or YMR083W or YBR145W or G18NG-9876 or STM2461 or EG10031 or G6775 | -
_R141_RXN | Acetylen + H2O ⇌ Acetaldehyde | cytosol | - | G-10130 | -
_RXN0_5507 | (2R,3S)-3-(2-amino-4-oxo-3,4,7,8-tetrahydropteridin-6-yl)-2,3-dihydroxypropyl tetrahydrogen triphosphate + H2O ⇌ Acetaldehyde + 6-carboxy-5,6,7,8-tetrahydropterin + Inorganic triphosphate + 2 H+ | cytosol | - | BSU13730 or G7431 | -
_MHPELY_RXN | (4S)-4-hydroxy-2-ketopentanoate ⇌ Acetaldehyde + Pyruvate | cytosol | - | G-2484 or G-8863 or G-520 or G-9791 or G6205 | -
_DEOXYRIBOSE_P_ALD_RXN | 2-Deoxy-D-ribose 5-phosphate ⇌ Glyceraldehyde 3-phosphate + Acetaldehyde | cytosol | - | G-80403 or EG10221 | -
_RXN_21316 | 5-deoxyribulose 1-phosphate ⇌ Dihydroxyacetone phosphate + Acetaldehyde | cytosol | - | G-80669 or G-80668 | -
_TRIOSEPISOMERIZATION_RXN | Dihydroxyacetone phosphate ⇌ Glyceraldehyde 3-phosphate | cytosol | - | G-401 or G-221 or G-199 or G-9174 or AT3G55440 or G-9939 or G-9940 or G-11104 or G-11158 or HS03441 or EG11015 | -
_GAPOXNPHOSPHN_RXN | Glyceraldehyde 3-phosphate + Phosphate + NAD+ ⇌ H+ + 3-Phospho-D-glyceroyl phosphate + NADH | cytosol | - | G-222 or G-200 or G-6981 or G-9865 or AT3G26650 or G-125 or G-9973 or G-10014 or G-14646 or HS03433 or HS02793 or EG10367 | -
_PHOSGLYPHOS_RXN | 3-Phospho-D-glyceroyl phosphate + ADP ⇌ 3-Phospho-D-glycerate + ATP | cytosol | - | G-399 or G-221 or G-201 or G-17677 or G-126 or G-10015 or HS10215 or HS02359 or EG10703 | -
_3PGAREARR_RXN | 3-Phospho-D-glycerate ⇌ D-Glycerate 2-phosphate | cytosol | - | G-202 or G-3786 or G-3787 or G-9857 or G-11105 or G-11106 or SYNPCC7942_0485 or EG12296 | -
_RXN_15513 | 3-Phospho-D-glycerate ⇌ D-Glycerate 2-phosphate | cytosol | - | EG11699 or YKL152C or HS09121 or HS10286 or HS10491 or G-3784 | -
_2PGADEHYDRAT_RXN | D-Glycerate 2-phosphate ⇌ Phosphoenolpyruvate + H2O | cytosol | - | G-223 or G-203 or G-3282 or G-9181 or AT2G36530 or G-9856 or G-128 or G-9979 or G-11103 or HS01152 or HS10646 or HS03116 or YHR174W or SYNPCC7942_0639 or EG10258 | -
_PEPDEPHOS_RXN | H+ + Phosphoenolpyruvate + ADP → Pyruvate + ATP | cytosol | - | G-3769 or G-3768 or G-9182 or G-9933 or G-9971 or HS07088 or HS00906 or SYNPCC7942_0098 or EG10804 or EG10803 | -
_4_HYDROXY_2_KETOPIMELATE_LYSIS_RXN | (4S)-4-hydroxy-2-oxoheptanedioate ⇌ Succinic semialdehyde + Pyruvate | cytosol | - | G-2007 | -
_DIHYDRODIPICSYN_RXN | Pyruvate + L-Aspartate 4-semialdehyde → (2S,4S)-4-hydroxy-2,3,4,5-tetrahydrodipicolinate(2-) + H2O + H+ | cytosol | - | G-4942 or G-5065 or GM-DAPA or BSU16770 or EG10205 | -
_RXN_14014 | (2S,4S)-4-hydroxy-2,3,4,5-tetrahydrodipicolinate(2-) + NADH + H+ → (2S)-2,3,4,5-tetrahydropyridine-2,6-dicarboxylate + NAD+ + H2O | cytosol | - | G-5068 or G-4943 or G185E-7022 or EG10206 | -
_TETHYDPICSUCC_RXN | H2O + (2S)-2,3,4,5-tetrahydropyridine-2,6-dicarboxylate + Succinyl-CoA → N-Succinyl-2-L-amino-6-oxoheptanedioate + CoA | cytosol | - | EG10207 | -
_SUCCINYLDIAMINOPIMTRANS_RXN | L-Glutamate + N-Succinyl-2-L-amino-6-oxoheptanedioate → 2-Oxoglutarate + N-Succinyl-LL-2,6-diaminoheptanedioate | cytosol | - | G-5001 or EG10946 or EG10066 | -
_RXN_7774 | H+ + 2-Oxoglutarate → Succinic semialdehyde + CO2 | cytosol | - | G-10533 or G-14847 | -
_SUCCSEMIALDDEHYDROG_RXN | Succinic semialdehyde + NADP+ + H2O → Succinate + NADPH + 2 H+ | cytosol | - | G185E-4354 or G-12089 or G-14848 or G-14940 or EG11329 | -
_RXN0_268 | Propanoyl-CoA + Succinate ⇌ CH3-CH2-COO(-) + Succinyl-CoA | cytosol | - | G-17807 or G7517 | -
_PROPIONATE__COA_LIGASE_RXN | CoA + CH3-CH2-COO(-) + ATP → Propanoyl-CoA + Diphosphate + AMP | cytosol | - | G-478 or G-10393 or G6200 or EG11448 | - Closed in the default model.
_2_OXOBUTYRATE_SYNTHASE_RXN | CO2 + Propanoyl-CoA + H+ + 2 Reduced ferredoxin → 2-Oxobutanoate + CoA + 2 Oxidized ferredoxin | cytosol | - | G-9244 | -
_ACETOOHBUTSYN_RXN | H+ + Pyruvate + 2-Oxobutanoate ⇌ (S)-2-Aceto-2-hydroxybutanoate + CO2 | cytosol | - | G-9238 or G-9236 or G-34518 or G-34519 or EG10501 or G8221 or EG10502 or EG10494 or EG10499 or EG10500 | -
_ACETOOHBUTREDUCTOISOM_RXN | H+ + (S)-2-Aceto-2-hydroxybutanoate + NADPH → (R)-2,3-Dihydroxy-3-methylpentanoate + NADP+ | cytosol | - | G-34522 or EG10495 | -
_DIHYDROXYMETVALDEHYDRAT_RXN | (R)-2,3-Dihydroxy-3-methylpentanoate → (S)-3-Methyl-2-oxopentanoate + H2O | cytosol | - | G-9240 or G-9250 or G-34523 or EG10496 | -
_RXN_16062 | (S)-2-Aceto-2-hydroxybutanoate + NADH + H+ → (R)-2,3-Dihydroxy-3-methylpentanoate + NAD+ | cytosol | - | G-9239 or G-9251 | -
_2_OXOGLUTARATE_SYNTHASE_RXN | CO2 + H+ + 2 Reduced ferredoxin + Succinyl-CoA ⇌ 2-Oxoglutarate + CoA + 2 Oxidized ferredoxin | cytosol | - | HP0591 or HP0590 or HP0589 or HP0588 or G-9205 or G-9204 or G-9742 or G-9741 or G-9740 or G-9739 or G185E-6687 or G185E-6686 or G-9244 | -
_GABATRANSAM_RXN | 4-Aminobutanoate + 2-Oxoglutarate ⇌ Succinic semialdehyde + L-Glutamate | cytosol | - | G-8992 or HS02477 or YGR019W or G-11472 or G6646 or EG10361 | -
_GLUTAMATE_N_ACETYLTRANSFERASE_RXN | L-Glutamate + N2-Acetyl-L-ornithine → N-Acetyl-L-glutamate + Ornithine | cytosol | - | G-289 or YMR062C | -
_ORNCARBAMTRANSFER_RXN | Ornithine + Carbamoyl phosphate ⇌ H+ + L-Citrulline + Phosphate | cytosol | - | G-293 or G-185 or G-149 or YJL088W or HS00516 or AT1G75330 or G-17817 or EG10067 or EG10069 | -
_ACETYLORNDEACET_RXN | N2-Acetyl-L-ornithine + H2O ⇌ Ornithine + Acetate | cytosol | - | G-298 or EG11286 | -
_ACETATEKIN_RXN | ADP + Acetyl phosphate ⇌ ATP + Acetate | cytosol | - | G-103 or G-383 or G-229 or G-154 or G-10260 or GIO2-1257 or STM2468 or STM2469 or G-58764 or EG11809 or EG10027 | -
_R322_RXN | Precorrin 5 + (S)-S-adenosyl-L-methionine + H2O ⇌ Acetate + S-Adenosyl-L-homocysteine + Precorrin 6A + 2 H+ | cytosol | - | G-499 | -
_RXN_9229 | (S)-S-adenosyl-L-methionine + 2-heptaprenyl-3-methyl-5-hydroxy-6-methoxy-1,4-benzoquinol ⇌ H+ + 2-[(2E,6E,10E,14E,18E,22E)-3,7,11,15,19,23,27-heptamethyloctacosa-2,6,10,14,18,22,26-heptaen-1-yl]-5,6-dimethoxy-3-methylbenzene-1,4-diol + S-Adenosyl-L-homocysteine | cytosol | - | - | -
_RXN_9227 | (S)-S-adenosyl-L-methionine + 2-[(2E,6E,10E,14E,18E,22E)-3,7,11,15,19,23,27-heptamethyloctacosa-2,6,10,14,18,22,26-heptaen-1-yl]-6-methoxybenzene-1,4-diol ⇌ H+ + 2-methoxy-3-methyl-6-all-trans-heptaprenyl-1,4-benzoquinol + S-Adenosyl-L-homocysteine | cytosol | - | - | -
_RXN_9225 | (S)-S-adenosyl-L-methionine + 2-heptaprenyl-6-hydroxyphenol ⇌ H+ + 2-[(2E,6E,10E,14E,18E,22E)-3,7,11,15,19,23,27-heptamethyloctacosa-2,6,10,14,18,22,26-heptaen-1-yl]-6-methoxyphenol + S-Adenosyl-L-homocysteine | cytosol | - | - | -
_RXN_9242 | (S)-S-adenosyl-L-methionine + 2-methoxy-6-[(2E,6E,10E,14E,18E,22E,26E,30E)-3,7,11,15,19,23,27,31,35-nonamethylhexatriaconta-2,6,10,14,18,22,26,30,34-nonaen-1-yl]benzene-1,4-diol ⇌ H+ + 2-methoxy-3-methyl-6-all-trans-nonaprenyl-1,4-benzoquinol + S-Adenosyl-L-homocysteine | cytosol | - | - | -
_21164_RXN | (S)-S-adenosyl-L-methionine + 3-demethylubiquinol-9 ⇌ H+ + 2,3-dimethoxy-5-methyl-6-[(2E,6E,10E,14E,18E,22E,26E,30E)-3,7,11,15,19,23,27,31,35-nonamethylhexatriaconta-2,6,10,14,18,22,26,30,34-nonaen-1-yl]benzene-1,4-diol + S-Adenosyl-L-homocysteine | cytosol | - | G-10586 | -
_RXN_9240 | (S)-S-adenosyl-L-methionine + 2-nonaprenyl-6-hydroxyphenol ⇌ H+ + 2-methoxy-6-(all-trans-nonaprenyl)phenol + S-Adenosyl-L-homocysteine | cytosol | - | - | -
_RXN_9237 | (S)-S-adenosyl-L-methionine + 2-decaprenyl-5-hydroxy-6-methoxy-3-methyl-1,4-benzoquinol ⇌ H+ + Q10h2 + S-Adenosyl-L-homocysteine | cytosol | - | HS05632 or G-55027 | -
_RXN_9235 | (S)-S-adenosyl-L-methionine + 2-[(2E,6E,10E,14E,18E,22E,26E,30E,34E)-3,7,11,15,19,23,27,31,35,39-decamethyltetraconta-2,6,10,14,18,22,26,30,34,38-decaen-1-yl]-6-methoxybenzene-1,4-diol ⇌ H+ + 2-decaprenyl-6-methoxy-3-methyl-1,4-benzoquinol + S-Adenosyl-L-homocysteine | cytosol | - | HS03347 or G-55028 | -
_RXN_9233 | (S)-S-adenosyl-L-methionine + 2-decaprenyl-6-hydroxyphenol ⇌ H+ + 2-[(2E,6E,10E,14E,18E,22E,26E,30E,34E)-3,7,11,15,19,23,27,31,35,39-decamethyltetraconta-2,6,10,14,18,22,26,30,34,38-decaen-1-yl]-6-methoxyphenol + S-Adenosyl-L-homocysteine | cytosol | - | G-55027 | -
_RXN_11475 | (S)-S-adenosyl-L-methionine + Malonyl-[acyl-carrier protein] ⇌ Malonyl-[acp] methyl ester + S-Adenosyl-L-homocysteine | cytosol | - | EG10119 | -
_2_OCTAPRENYL_6_OHPHENOL_METHY_RXN | (S)-S-adenosyl-L-methionine + 2-Octaprenyl-6-hydroxyphenol ⇌ H+ + 2-Octaprenyl-6-methoxyphenol + S-Adenosyl-L-homocysteine | cytosol | - | EG11143 | -
_2_OCTAPRENYL_6_METHOXYPHENOL_HYDROX_RXN | 2-Octaprenyl-6-methoxyphenol + O2 + NADPH + H+ → 2-Octaprenyl-6-methoxy-1,4-benzoquinol + H2O + NADP+ | cytosol | - | G-55024 or EG11324 | -
_2_OCTAPRENYL_METHOXY_BENZOQ_METH_RXN | (S)-S-adenosyl-L-methionine + 2-Octaprenyl-6-methoxy-1,4-benzoquinol ⇌ H+ + S-Adenosyl-L-homocysteine + 2-Octaprenyl-3-methyl-6-methoxy- 1,4-benzoquinol | cytosol | - | EG11473 | -
_DHHB_METHYLTRANSFER_RXN | (S)-S-adenosyl-L-methionine + 2-Octaprenyl-3-methyl-5-hydroxy-6-methoxy-1,4-benzoquinol ⇌ H+ + Ubiquinol-8 + S-Adenosyl-L-homocysteine | cytosol | - | EG11143 | -
_RXN_13826 | (S)-S-adenosyl-L-methionine + NNXVOJHDIACVHI-DLNMIVMTSA-H ⇌ Precorrin 8 + S-Adenosyl-L-homocysteine + 2 H+ | cytosol | - | G-489 | -
_RXN_13824 | (S)-S-adenosyl-L-methionine + Precorrin 6B + H+ ⇌ NNXVOJHDIACVHI-DLNMIVMTSA-H + S-Adenosyl-L-homocysteine + CO2 | cytosol | - | G-489 | -
_RXN_8675 | (S)-S-adenosyl-L-methionine + 3,3',3'',3'''-[(12S,13S)-3,8,13,17-tetrakis(carboxymethyl)-13-methyl-5,10,12,13,20,24-hexahydroporphyrin-2,7,12,18-tetrayl]tetrapropanoic acid ⇌ S-Adenosyl-L-homocysteine + Dihydrosirohydrochlorin | cytosol | - | G-508 or STM3477 or G-9411 or G3O-32035 or EG10188 | -
_211133_RXN | (S)-S-adenosyl-L-methionine + Precorrin 4 ⇌ Precorrin 5 + S-Adenosyl-L-homocysteine + H+ | cytosol | - | G-498 | -
_211131_RXN | (S)-S-adenosyl-L-methionine + Precorrin 3B ⇌ 2 H+ + Precorrin 4 + S-Adenosyl-L-homocysteine | cytosol | - | G-497 | -
_211130_RXN | (S)-S-adenosyl-L-methionine + Dihydrosirohydrochlorin ⇌ H+ + S-Adenosyl-L-homocysteine + Precorrin 3 A | cytosol | - | G-509 | -
_UROPORIIIMETHYLTRANSA_RXN | (S)-S-adenosyl-L-methionine + Uroporphyrinogen III ⇌ H+ + S-Adenosyl-L-homocysteine + 3,3',3'',3'''-[(12S,13S)-3,8,13,17-tetrakis(carboxymethyl)-13-methyl-5,10,12,13,20,24-hexahydroporphyrin-2,7,12,18-tetrayl]tetrapropanoic acid | cytosol | - | G-508 or G-9411 or STM3477 or G3O-32035 or EG10188 | -
_RXN1G_2527 | (S)-S-adenosyl-L-methionine + a cis,cis-delta19-37-C56:2-[acp] + H2O ⇌ a cis-delta19-37-hydroxy-38-methyl-C57:1-[acp] + S-Adenosyl-L-homocysteine + H+ | cytosol | - | G185E-4785 | -
_RXN_15342 | (S)-S-adenosyl-L-methionine + a trans-delta18-37-hydroxy-20,38-dimethyl-C58:1-[acp] ⇌ a trans-delta18-37-methoxy-20,38-dimethyl-C58:1-[acp] + S-Adenosyl-L-homocysteine + H+ | cytosol | - | G185E-4786 | -
_RXN_15340 | (S)-S-adenosyl-L-methionine + a cis-delta19-37-hydroxy-38-methyl-C57:1-[acp] ⇌ a cis-delta19-37-methoxy-38-methyl-C57:1-[acp] + S-Adenosyl-L-homocysteine + H+ | cytosol | - | G185E-4786 | -
_RXN1G_3660 | (S)-S-adenosyl-L-methionine + a cis-delta21-39-hydroxy-40-methyl-C59:1-[acp] ⇌ a trans-delta20-39-hydroxy-40-methyl-C60:1-[acp] + S-Adenosyl-L-homocysteine + H+ | cytosol | - | G185E-4788 | -
_RXN1G_3641 | (S)-S-adenosyl-L-methionine + a cis-delta21-39-oxo-40-methyl-C59:1-[acp] ⇌ a cis-keto-C60-meroacyl-[acp] + S-Adenosyl-L-homocysteine + H+ | cytosol | - | G185E-4787 | -
_RXN1G_3613 | (S)-S-adenosyl-L-methionine + a cis,cis-delta21,39-C58:2-[acp] + H2O ⇌ a cis-delta21-39-hydroxy-40-methyl-C59:1-[acp] + S-Adenosyl-L-homocysteine + H+ | cytosol | - | G185E-4785 | -
_RXN1G_3256 | (S)-S-adenosyl-L-methionine + a trans-delta18-37-methoxy-20,38-dimethyl-C58:1-[acp] ⇌ a trans-methoxy-C60-meroacyl-[acp] + S-Adenosyl-L-homocysteine + H+ | cytosol | - | G185E-4635 | -
_RXN1G_3232 | (S)-S-adenosyl-L-methionine + a cis-delta19-37-hydroxy-38-methyl-C57:1-[acp] ⇌ a trans-delta18-37-hydroxy-20,38-dimethyl-C58:1-[acp] + S-Adenosyl-L-homocysteine + H+ | cytosol | - | G185E-4788 | -
_RXN1G_2544 | (S)-S-adenosyl-L-methionine + a cis-delta19-37-methoxy-38-methyl-C57:1-[acp] ⇌ a cis-methoxy-C59-meroacyl-[acp] + S-Adenosyl-L-homocysteine + H+ | cytosol | - | G185E-4787 | -
_RXN1G_45 | 2 (S)-S-adenosyl-L-methionine + a cis,cis-delta19,31-C50:2-[acp] ⇌ 2 S-Adenosyl-L-homocysteine + 2 H+ + a C52-alpha-meroacyl-[acp] | cytosol | - | G185E-4787 or G185E-4597 | -
_RXN_7605 | (S)-S-adenosyl-L-methionine + Demethylated-methyl-acceptors ⇌ S-Adenosyl-L-homocysteine + Methylated-methyl-acceptors + H+ | cytosol | - | - | -
_ADENOSYLHOMOCYSTEINASE_RXN | S-Adenosyl-L-homocysteine + H2O ⇌ L-Homocysteine + Adenosine | cytosol | - | G-6562 or HS02273 | -
_ADENODEAMIN_RXN | Adenosine + H2O + H+ → Inosine + Ammonia | cytosol | - | HS02191 or EG10030 | -
_INOPHOSPHOR_RXN | Inosine + Phosphate ⇌ Hypoxanthine + Alpha-D-Ribose 1-phosphate | cytosol | - | HS02151 or G85 or EG10222 or EG12159 | -
_HYPOXANPRIBOSYLTRAN_RXN | Hypoxanthine + 5-Phospho-alpha-D-ribose 1-diphosphate → IMP + Diphosphate | cytosol | - | HS09275 or AT1G71750 or G-12186 or YDR399W or EG20098 or EG10414 | -
_ADENYLOSUCCINATE_SYNTHASE_RXN | 1-deoxy-1-(N6-lysino)-D-fructose + IMP + GTP → 2 H+ + N6-(1,2-Dicarboxyethyl)-AMP + Phosphate + GDP | cytosol | - | YNL220W or AT3G57610 or EG10790 | -
_AMPSYN_RXN | N6-(1,2-Dicarboxyethyl)-AMP → Fumarate + AMP | cytosol | - | YLR359W or HS02059 or G-34506 or EG11314 | -
_RXN_15742 | 4-(beta-D-ribofuranosyl)-N-succinylaminobenzene 5'-phosphate ⇌ (1S)-1-(4-aminophenyl)-1,4-anhydro-5-O-phosphonato-D-ribitol + Fumarate | cytosol | - | G-34506 | -
_RXN_15734 | (1S)-1-(4-aminophenyl)-1,4-anhydro-5-O-phosphonato-D-ribitol + CPD-16954 → CPD-16955 + Diphosphate | cytosol | - | G-11141 | -
_RXN_10010 | CPD-16955 + A(H2) ⇌ CPD-10767 + A | cytosol | - | - | -
_GLUCONATE_2_DEHYDROGENASE_RXN | D-Gluconate + A → 2-Dehydro-D-gluconate + A(H2) | cytosol | - | G-15999 or G-15998 or G-15997 or G-15994 or G-15995 or G-15996 | -
_DEHYDOGLUCONOKINASE_RXN | 2-Dehydro-D-gluconate + ATP → H+ + 6-Phospho-2-dehydro-D-gluconate + ADP | cytosol | - | - | -
_11143_RXN | 6-Phospho-2-dehydro-D-gluconate + NADH + H+ → 6-Phospho-D-gluconate + NAD+ | cytosol | - | - | -
_6PGLUCONDEHYDROG_RXN | 6-Phospho-D-gluconate + NAD+ → D-Ribulose 5-phosphate + CO2 + NADH | cytosol | - | - | -
_RIB5PISOM_RXN | D-Ribose 5-phosphate ⇌ D-Ribulose 5-phosphate | cytosol | - | G-395 or EG11827 or EG11443 | -
_PHOSPHORIBULOKINASE_RXN | D-Ribulose 5-phosphate + ATP ⇌ H+ + D-Ribulose 1,5-bisphosphate + ADP | cytosol | - | G-396 or AT1G32060 | -
_RIBULOSE_BISPHOSPHATE_CARBOXYLASE_RXN | CO2 + D-Ribulose 1,5-bisphosphate + H2O → 2 3-Phospho-D-glycerate + 2 H+ | cytosol | - | G-526 or G-527 or G-10107 or G-10114 or AT5G38430 or AT1G67090 or AT5G38410 or ATCG00490 or AT5G38420 | - Closed in the default model.
_PGLYCDEHYDROG_RXN | 3-Phospho-D-glycerate + NAD+ ⇌ H+ + 3-Phosphohydroxypyruvate + NADH | cytosol | - | G-7941 or AT1G17745 or HS01776 or G-58360 or EG10944 | -
_PSERTRANSAM_RXN | L-Glutamate + 3-Phosphohydroxypyruvate ⇌ O-Phospho-L-serine + 2-Oxoglutarate | cytosol | - | G-7964 or AT4G35630 or G-12236 or G-12235 or HS05946 or G-58361 or EG10946 | -
_RXN_7751 | (2S,3S)-2-amino-3-methylbutanedioate + 2-Oxoglutarate ⇌ L-Glutamate + (2S)-2-methyl-3-oxobutanedioic acid | cytosol | - | - | -
_FORMIMINOGLUTAMASE_RXN | H2O + N-Formimidoyl-L-glutamate ⇌ L-Glutamate + Formamide | cytosol | - | G-305 | -
_R101_RXN | L-Aspartate 4-semialdehyde + L-Glutamate → L-2,4-Diaminobutanoate + 2-Oxoglutarate | cytosol | - | G-130 or G-18 or G-11721 or G-11911 or G-12135 or G-58273 | -
_RXN_12912 | 2-Oxoglutarate + Aminated-Amine-Donors ⇌ L-Glutamate + Deaminated-Amine-Donors | cytosol | - | - | -
_GLYCINE_AMINOTRANSFERASE_RXN | Glyoxylate + L-Glutamate → Glycine + 2-Oxoglutarate | cytosol | - | AGT1 or AT1G23310 or AT1G70580 | -
_2OXOGLUTARATEDEH_RXN | 2-Oxoglutarate + CoA + NAD+ → Succinyl-CoA + CO2 + NADH | cytosol | - | EG10979 or EG10980 or EG10543 or HS01727 or HS04324 or HS02832 or SYNPCC7942_1198 | -
_HOMSUCTRAN_RXN | L-Homoserine + Succinyl-CoA → O-Succinyl-L-homoserine + CoA | cytosol | - | EG10581 | -
_O_SUCCHOMOSERLYASE_RXN | O-Succinyl-L-homoserine + L-Cysteine → L-Cystathionine + Succinate + H+ | cytosol | - | HP0106 or YJR130C or EG10582 | -
_RXN_15131 | L-Cystathionine ⇌ 2amac + L-Homocysteine | cytosol | - | - | -
_RXN_15124 | 2amac ⇌ 2-iminiopropanoate | cytosol | - | G-6543 or HS05952 or HS06616 or EG10990 or G7624 or EG10930 or EG11623 or AT4G23600 or G-7984 or HS04050 or G7622 or EG10193 or EG10192 or EG11005 or G-17745 or EG10249 or G-7983 or HS06422 or G-11453 or G-12196 or G-12230 or EG10564 or EG10583 or G7038 or YGL184C or G-58293 or YFR055W or AT3G57050 | -
_RXN_15127 | 2-iminiopropanoate + H2O → Pyruvate + Ammonia | cytosol | - | STM4458 | -
_DLACTDEHYDROGNAD_RXN | Pyruvate + NADH + H+ → D-Lactate + NAD+ | cytosol | - | G-6662 or G-9945 or G-11851 or GIO2-1460 or G592 | -
_PYRUVFORMLY_RXN | Pyruvate + CoA → Formate + Acetyl-CoA | cytosol | - | G-9371 or G-9974 or G-15453 or EG10701 or G7627 | -
_PHOSACETYLTRANS_RXN | Phosphate + Acetyl-CoA ⇌ Acetyl phosphate + CoA | cytosol | - | G-102 or G-357 or G-228 or G-153 or G-2721 or G-9946 or G-10258 or G-12228 or STM2047 or GIO2-991 or EG20173 or G7288 | -
_RXN_2364 | 2-sulfoacetaldehyde + Phosphate ⇌ H+ + Acetyl phosphate + Sulfite | cytosol | - | XSC or G-2681 or G-2722 or G-2724 or G-12229 | -
_1848_RXN | 3'-Phosphoadenylyl sulfate + Reduced thioredoxin ⇌ Adenosine 3',5'-bisphosphate + Oxidized thioredoxin + 2 H+ + Sulfite | cytosol | - | YPR167C or EG10189 | -
_325_BISPHOSPHATE_NUCLEOTIDASE_RXN | Adenosine 3',5'-bisphosphate + H2O → Phosphate + AMP | cytosol | - | EG10043 | -
_THIOREDOXIN_REDUCT_NADPH_RXN | Oxidized thioredoxin + NADPH + H+ → Reduced thioredoxin + NADP+ | cytosol | - | G-195 or G-11627 or EG11032 | -
_CDPREDUCT_RXN | CDP + Reduced thioredoxin → DCDP + Oxidized thioredoxin + H2O | cytosol | - | G-12120 or G-12124 or G-12125 or HS10398 or HS09541 or AT3G23580 or AT2G21790 or YER070W or YGR180C or YJL026W or EG10661 or EG10660 | -
_DCDPKIN_RXN | DCDP + ATP ⇌ DCTP + ADP | cytosol | - | HS04463 or HS00300 or AT4G09320 or YKL067W or EG10650 or EG10032 | -
_DCTP_DEAM_RXN | H+ + H2O + DCTP → Ammonia + DUTP | cytosol | - | G-12116 or EG11418 | -
_DUTP_PYROP_RXN | DUTP + H2O → H+ + DUMP + Diphosphate | cytosol | - | G-12118 or HS05235 or AT3G46940 or G7164 or EG10251 | -
_THYMIDYLATESYN_RXN | DUMP + 5,10-Methylenetetrahydrofolate → 7,8-Dihydrofolate + DTMP | cytosol | - | G-15526 or G-7081 or G-11142 or G185E-7013 or HS11096 or EG11002 | -
_DIHYDROFOLATEREDUCT_RXN | 7,8-Dihydrofolate + NADPH + H+ → 5,6,7,8-Tetrahydrofolate + NADP+ | cytosol | - | G-215 or G-7081 or G-15526 or HS17108 or HS09699 or G6862 or EG10326 | -
_GLYOHMETRANS_RXN | Glycine + 5,10-Methylenetetrahydrofolate + H2O ⇌ L-Serine + 5,6,7,8-Tetrahydrofolate | cytosol | - | G-162 or G-3267 or G-3321 or G-6541 or YBR263W or YLR058C or AT4G37930 or HS00049 or HS01069 or EG10408 | -
_SERINE__GLYOXYLATE_AMINOTRANSFERASE_RXN | Glyoxylate + L-Serine ⇌ Hydroxypyruvate + Glycine | cytosol | - | G-3301 or G-3286 | -
_GCVMULTI_RXN | Glycine + NAD+ + 5,6,7,8-Tetrahydrofolate → Ammonia + CO2 + 5,10-Methylenetetrahydrofolate + NADH | cytosol | - | EG10543 or EG11810 or EG10371 or EG11442 or G-9891 or G-9892 or G-9893 or G-9894 or AT2G35370 or AT2G35120 or HS06771 or HS07223 or HS00622 or HS01727 | - Closed in the default model.
_15120_RXN | 5,10-Methylenetetrahydrofolate + H+ + NADH ⇌ 5-Methyltetrahydrofolate + NAD+ | cytosol | - | AT3G59970 or AT2G44160 or G-34525 or G-34526 or G-34527 or G-34524 or G-34521 or G-34520 or EG10585 | -
_HOMOCYSMETB12_RXN | 5-Methyltetrahydrofolate + L-Homocysteine → L-Methionine + 5,6,7,8-Tetrahydrofolate | cytosol | - | G-80661 or G-80662 or G-80663 or G-7001 or G18NG-11090 or HS04076 or G-58242 or EG10587 | -
_RXN0_1342 | (S)-S-adenosyl-L-methionine + a 7-aminomethyl-7-deazaguanine at position 34 of a tRNA containing GUN anticodon ⇌ an epoxyqueuosine at position 34 of a tRNA containing GUN anticodon + Adenine + L-Methionine + H+ | cytosol | - | G12WB-2964 or EG10812 | -
_ADENPHOSPHOR_RXN | Adenine + Alpha-D-Ribose 1-phosphate ⇌ Adenosine + Phosphate | cytosol | - | G-44359 or EG10222 or EG12159 | -
_DEOXYADENPHOSPHOR_RXN | Deoxyadenosine + Phosphate ⇌ Adenine + 2-Deoxy-alpha-D-ribose 1-phosphate | cytosol | - | EG10222 | -
_D_PPENTOMUT_RXN | 2-Deoxy-alpha-D-ribose 1-phosphate → 2-Deoxy-D-ribose 5-phosphate | cytosol | - | HS09924 or EG10220 | -
_DEOXYGUANPHOSPHOR_RXN | Deoxyguanosine + Phosphate ⇌ Guanine + 2-Deoxy-alpha-D-ribose 1-phosphate | cytosol | - | HS02151 or EG10222 | -
_DEOXYINOPHOSPHOR_RXN | Deoxyinosine + Phosphate ⇌ Hypoxanthine + 2-Deoxy-alpha-D-ribose 1-phosphate | cytosol | - | HS02151 or EG10222 | -
_RXN_7682 | Hypoxanthine + NAD+ + H2O → Xanthine + NADH + H+ | cytosol | - | AT4G34890 or G-11600 or HS08270 or G7487 or G7486 or G7485 | -
_RXN0_1321 | Guanine34-in-tRNAs + 7-aminomethyl-7-deazaguanine ⇌ a 7-aminomethyl-7-deazaguanine at position 34 of a tRNA containing GUN anticodon + Guanine | cytosol | - | G12WB-2962 or EG10996 | -
_RXN_11319 | (S)-S-adenosyl-L-methionine + L-Tyrosine + NADPH ⇌ Dehydroglycine + P-Cresol + 5'-Deoxyadenosine + L-Methionine + NADP+ + H+ | cytosol | - | EG11590 | -
_PYRIMSYN1_RXN | (S)-S-adenosyl-L-methionine + 5-Aminoimidazole ribonucleotide ⇌ 4-Amino-2-methyl-5-phosphomethylpyrimidine + 5'-Deoxyadenosine + L-Methionine + Formate + Carbon monoxide + 3 H+ | cytosol | - | AT2G29630 or G-11356 or BSU08790 or EG11585 | -
_PYRIMSYN3_RXN | 4-Amino-2-methyl-5-phosphomethylpyrimidine + ATP ⇌ 2-Methyl-4-amino-5-hydroxymethylpyrimidine diphosphate + ADP | cytosol | - | AT1G22940 or BSU11710 or G3O-33466 or G3O-34143 or G7135 | -